Cardiolipin Biosynthesis CL(18:2(9Z,12Z)/18:4(6Z,9Z,12Z,15Z)/18:4(6Z,9Z,12Z,15Z)/18:4(6Z,9Z,12Z,15Z)) (SMP0657760)

Organism: Rattus norvegicus
Category: Metabolite Pathway / Metabolic

Description:
Cardiolipin (CL) is an important component of the inner mitochondrial membrane where it constitutes about 20% of the total lipid composition. It is essential for the optimal function of numerous enzymes that are involved in mitochondrial energy metabolism (Wikipedia). Cardiolipin biosynthesis occurs mainly in the mitochondria, but there also exists an alternative synthesis route for CDP-diacylglycerol that takes place in the endoplasmic reticulum. This second route may supplement this pathway. All membrane-localized enzymes are coloured dark green in the image. First, dihydroxyacetone phosphate (or glycerone phosphate) from glycolysis is used by the cytosolic enzyme glycerol-3-phosphate dehydrogenase [NAD(+)] to synthesize sn-glycerol 3-phosphate. Second, the mitochondrial outer membrane enzyme glycerol-3-phosphate acyltransferase esterifies an acyl-group to the sn-1 position of sn-glycerol 3-phosphate to form 1-acyl-sn-glycerol 3-phosphate (lysophosphatidic acid or LPA). Third, the enzyme 1-acyl-sn-glycerol-3-phosphate acyltransferase converts LPA into phosphatidic acid (PA or 1,2-diacyl-sn-glycerol 3-phosphate) by esterifying an acyl-group to the sn-2 position of the glycerol backbone. PA is then transferred to the inner mitochondrial membrane to continue cardiolipin synthesis. Fourth, magnesium-dependent phosphatidate cytidylyltransferase catalyzes the conversion of PA into CDP-diacylglycerol. Fifth, CDP-diacylglycerol--glycerol-3-phosphate 3-phosphatidyltransferase synthesizes phosphatidylglycerophosphate (PGP). Sixth, phosphatidylglycerophosphatase and protein-tyrosine phosphatase dephosphorylates PGP to form phosphatidylglycerol (PG). Last, cardiolipin synthase catalyzes the synthesis of cardiolipin by transferring a phosphatidyl group from a second CDP-diacylglycerol to PG. It requires a divalent metal cation cofactor.

References:
PMID 15057822, PMID 22673903, PMID 15489334, PMID 15632090